One subsystem of iUL909 (iAMB-RWTH-Aachen/Opol-GSMM), a genome-scale metabolic model of an organism or community that the file does not name: 3 reactions and 4 genes.
The model file names no subsystems; reactions are grouped by the subsystem or pathway that their identifiers have in BiGG, VMH, KEGG or MetaCyc, so a group may be only a fragment of its pathway.

1. GTHP, EC 1.11.1.15
   2 Reduced glutathione + H2O2 <-> Oxidized glutathione + 2 H2O  (cytosol)
   Genes: OGAPODRAFT_82283 or OGAPODRAFT_16166
   Note: PAS_chr2-2_0382 or PAS_chr4_0840

2. 5-Oxoproline amidohydrolase (ATP-hydrolysing) (ir), EC 3.5.2.9
   5-Oxoproline + ATP + 2 H2O -> ADP + L-Glutamate + H+ + Phosphate  (cytosol)
   Genes: OGAPODRAFT_88885
   Note: PAS_chr2-2_0423

3. Glutathione peroxidase  mitochondria, EC 1.11.1.15
   2 Reduced glutathione + H2O2 -> Oxidized glutathione + 2 H2O  (mitochondrion)
   Genes: OGAPODRAFT_15294 or OGAPODRAFT_82283
   Note: PAS_chr1-4_0207 or PAS_chr2-2_0382

Genes: OGAPODRAFT_82283, OGAPODRAFT_16166, OGAPODRAFT_88885, OGAPODRAFT_15294

Subsystem: Glutathione metabolism